Biosynthesis of secondary metabolites - Arthrobacter sp. Hiyo4 (part 2 of 2)
KEGG pathway arty01110
Organism: Arthrobacter sp. Hiyo4 (Prokaryotes > Bacteria > Actinomycetota > Arthrobacter)
The steps and any description are KEGG's general ones. This genome's genes are matched to them by orthology.

## Further reactions
  Pyruvate <=> Acetyl-CoA. Pyruvate + CoA + NAD+ <=> Acetyl-CoA + CO2 + NADH + H+ (R00209, EC 1.2.1.104). Catalysed by pyruvate dehydrogenase E1 component: AHiyo4_28920; dihydrolipoyl dehydrogenase: AHiyo4_19580.
  Oxaloacetate <=> Phosphoenolpyruvate. GTP + Oxaloacetate <=> GDP + Phosphoenolpyruvate + CO2 (R00431, EC 4.1.1.32). Catalysed by phosphoenolpyruvate carboxykinase (GTP): AHiyo4_07440.
  Oxaloacetate <=> Phosphoenolpyruvate. ITP + Oxaloacetate <=> IDP + Phosphoenolpyruvate + CO2 (R00726, EC 4.1.1.32). Catalysed by phosphoenolpyruvate carboxykinase (GTP): AHiyo4_07440.
  Sinapyl alcohol <=> Syringyl lignin (R03919, EC 1.11.1.21). Catalysed by catalase-peroxidase: AHiyo4_21390.
  L-Tyrosine <=> 3-(4-Hydroxyphenyl)pyruvate. L-Tyrosine + 2-Oxoglutarate <=> 3-(4-Hydroxyphenyl)pyruvate + L-Glutamate (R00734, EC 2.6.1.1, 2.6.1.9). Catalysed by aspartate aminotransferase: AHiyo4_36900; histidinol-phosphate aminotransferase: AHiyo4_11320, AHiyo4_17510, AHiyo4_50230; aspartate aminotransferase: AHiyo4_46670.
  Coniferyl alcohol <=> Guaiacyl lignin (R02596, EC 1.11.1.21). Catalysed by catalase-peroxidase: AHiyo4_21390.
  4-Coumaryl alcohol <=> p-Hydroxyphenyl lignin (R04007, EC 1.11.1.21). Catalysed by catalase-peroxidase: AHiyo4_21390.
  Isopentenyl diphosphate + Geranyl diphosphate <=> 2-cis,6-trans-Farnesyl diphosphate. Geranyl diphosphate + Isopentenyl diphosphate <=> 2-cis,6-trans-Farnesyl diphosphate + Diphosphate (R08528, EC 2.5.1.68). Catalysed by short-chain Z-isoprenyl diphosphate synthase: AHiyo4_13710.
  Dimethylallyl diphosphate <=> tRNA containing 6-isopentenyladenosine. Dimethylallyl diphosphate + tRNA adenine <=> Diphosphate + tRNA containing 6-isopentenyladenosine (R01122, EC 2.5.1.75). Catalysed by tRNA dimethylallyltransferase: AHiyo4_17420.
  Dimethylallyl diphosphate <=> 1-Hydroxy-2-methyl-2-butenyl 4-diphosphate. Dimethylallyl diphosphate + 2 Oxidized ferredoxin + H2O <=> 1-Hydroxy-2-methyl-2-butenyl 4-diphosphate + 2 Reduced ferredoxin + 2 H+ (R08210, EC 1.17.7.4). Catalysed by 4-hydroxy-3-methylbut-2-en-1-yl diphosphate reductase: AHiyo4_34330.
  Menaquinone <=> Menaquinol. Menaquinone + H+ + NADH <=> Menaquinol + NAD+ (R02964, EC 1.6.5.2). Catalysed by NAD(P)H dehydrogenase (quinone): AHiyo4_04580.
  Phylloquinol <=> Phylloquinone. Phylloquinone + NADH + H+ <=> Phylloquinol + NAD+ (R03816, EC 1.6.5.2). Catalysed by NAD(P)H dehydrogenase (quinone): AHiyo4_04580.
  L-Valine <=> 3-Methyl-2-oxobutanoic acid. L-Valine + Pyruvate <=> 3-Methyl-2-oxobutanoic acid + L-Alanine (R01215, EC 2.6.1.66). Catalysed by alanine-synthesizing transaminase: AHiyo4_34390.
  2-Oxoglutarate <=> Succinyl-CoA. 2-Oxoglutarate + CoA + NAD+ <=> Succinyl-CoA + CO2 + NADH + H+ (R08549, EC 1.2.1.105). Catalysed by dihydrolipoyl dehydrogenase: AHiyo4_19580; multifunctional 2-oxoglutarate metabolism enzyme: AHiyo4_31640.
  L-Glutamate <=> 2-Oxoglutarate. 2 L-Glutamate + NADP+ <=> L-Glutamine + 2-Oxoglutarate + NADPH + H+ (R00114, EC 1.4.1.13). Catalysed by glutamate synthase (NADPH) small chain: AHiyo4_20920.
  L-Glutamate <=> L-Glutamyl 5-phosphate. ATP + L-Glutamate <=> ADP + L-Glutamyl 5-phosphate (R00239, EC 2.7.2.11). Catalysed by glutamate 5-kinase: AHiyo4_28000.
  L-Glutamate <=> N-Acetyl-L-glutamate. Acetyl-CoA + L-Glutamate <=> CoA + N-Acetyl-L-glutamate (R00259, EC 2.3.1.1). Catalysed by amino-acid N-acetyltransferase: AHiyo4_03370; glutamate N-acetyltransferase / amino-acid N-acetyltransferase: AHiyo4_17910; N-acetylglutamate synthase: AHiyo4_26000.
  N-Acetyl-L-glutamate <=> N-Acetyl-L-glutamate 5-phosphate. ATP + N-Acetyl-L-glutamate <=> ADP + N-Acetyl-L-glutamate 5-phosphate (R02649, EC 2.7.2.8). Catalysed by acetylglutamate kinase: AHiyo4_17920.
  Links L-2,4-Diaminobutanoate and 1,3-Diaminopropane. L-2,4-Diaminobutanoate <=> 1,3-Diaminopropane + CO2 (R07650, EC 4.1.1.86). Catalysed by L-2,4-diaminobutyrate decarboxylase: AHiyo4_03990.
  Uroporphyrinogen I <=> Coproporphyrinogen I. Uroporphyrinogen I <=> Coproporphyrinogen I + 4 CO2 (R04972, EC 4.1.1.37). Catalysed by uroporphyrinogen decarboxylase: AHiyo4_33540.
  Heme <=> Heme O. Heme + H2O + trans,trans-Farnesyl diphosphate <=> Heme O + Diphosphate (R07411, EC 2.5.1.141). Catalysed by heme o synthase: AHiyo4_23170.
  3-Phospho-D-glycerate <=> 3-Phospho-D-glyceroyl phosphate. ATP + 3-Phospho-D-glycerate <=> ADP + 3-Phospho-D-glyceroyl phosphate (R01512, EC 2.7.2.3). Catalysed by phosphoglycerate kinase: AHiyo4_23040.
  3-Phospho-D-glycerate <=> 3-Phosphonooxypyruvate. 3-Phospho-D-glycerate + NAD+ <=> 3-Phosphonooxypyruvate + NADH + H+ (R01513, EC 1.1.1.95). Catalysed by D-3-phosphoglycerate dehydrogenase / 2-oxoglutarate reductase: AHiyo4_30000.
  L-Serine <=> Pyruvate. L-Serine <=> Pyruvate + Ammonia (R00220, EC 4.3.1.17, 4.3.1.19). Catalysed by L-serine dehydratase: AHiyo4_02200, AHiyo4_40660; threonine dehydratase: AHiyo4_13640.
  L-Serine <=> O-Phospho-L-serine. O-Phospho-L-serine + H2O <=> L-Serine + Orthophosphate (R00582, EC 3.1.3.3). Catalysed by phosphoserine phosphatase: AHiyo4_23510.
  O-Phospho-L-serine <=> 3-Phosphonooxypyruvate. O-Phospho-L-serine + 2-Oxoglutarate <=> 3-Phosphonooxypyruvate + L-Glutamate (R04173, EC 2.6.1.52). Catalysed by phosphoserine aminotransferase: AHiyo4_08840.
  L-Serine <=> L-Cysteine. L-Serine + Hydrogen sulfide <=> L-Cysteine + H2O (R00891, EC 4.2.1.22). Catalysed by cystathionine beta-synthase: AHiyo4_37900.
  L-Serine <=> L-Cystathionine. L-Serine + L-Homocysteine <=> L-Cystathionine + H2O (R01290, EC 4.2.1.22). Catalysed by cystathionine beta-synthase: AHiyo4_37900.
  L-Homocysteine <=> L-Methionine. 5-Methyltetrahydrofolate + L-Homocysteine <=> Tetrahydrofolate + L-Methionine (R00946, EC 2.1.1.13). Catalysed by 5-methyltetrahydrofolate--homocysteine methyltransferase: AHiyo4_45820.
  2-(2'-Methylthio)ethylmalic acid <=> 3-(2'-Methylthio)ethylmalic acid (R08620, EC 4.2.1.170). Catalysed by 3-isopropylmalate/(R)-2-methylmalate dehydratase large subunit: AHiyo4_29680.
  2-Oxo-5-methylthiopentanoic acid <=> Homomethionine. 2-Oxo-5-methylthiopentanoic acid + L-Amino acid <=> Homomethionine + 2-Oxo acid (R08622, EC 2.6.1.-). Catalysed by branched-chain amino acid aminotransferase: AHiyo4_29890.
  L-Homocysteine <=> L-Methionine. 5-Methyltetrahydropteroyltri-L-glutamate + L-Homocysteine <=> Tetrahydropteroyltri-L-glutamate + L-Methionine (R04405, EC 2.1.1.14). Catalysed by 5-methyltetrahydropteroyltriglutamate--homocysteine methyltransferase: AHiyo4_23630, AHiyo4_27680.
  D-Glycerate <=> 2-Phospho-D-glycerate. D-Glycerate + ATP <=> 2-Phospho-D-glycerate + ADP (R08572, EC 2.7.1.165). Catalysed by glycerate 2-kinase: AHiyo4_02580, AHiyo4_44350.
  2-Phospho-D-glycerate <=> Phosphoenolpyruvate. 2-Phospho-D-glycerate <=> Phosphoenolpyruvate + H2O (R00658, EC 4.2.1.11). Catalysed by enolase 1/2/3: AHiyo4_13390.
  2-Phospho-D-glycerate <=> 3-Phospho-D-glycerate (R01518, EC 5.4.2.11). Catalysed by 2,3-bisphosphoglycerate-dependent phosphoglycerate mutase: AHiyo4_08010.
  Ammonia <=> L-Glutamine. L-Glutamine + H2O <=> L-Glutamate + Ammonia (R00256, EC 3.5.1.2, 6.3.5.5). Catalysed by glutaminase: AHiyo4_46460; carbamoyl-phosphate synthase large subunit: AHiyo4_25560; carbamoyl-phosphate synthase small subunit: AHiyo4_25600; phosphoribosylformylglycinamidine synthase subunit PurQ / glutaminase: AHiyo4_05980.
  L-Proline <=> (S)-1-Pyrroline-5-carboxylate. L-Proline + NAD+ <=> (S)-1-Pyrroline-5-carboxylate + NADH + H+ (R01248, EC 1.5.1.2). Catalysed by pyrroline-5-carboxylate reductase: AHiyo4_42060.
  L-Proline <=> (S)-1-Pyrroline-5-carboxylate. L-Proline + NADP+ <=> (S)-1-Pyrroline-5-carboxylate + NADPH + H+ (R01251, EC 1.5.1.2). Catalysed by pyrroline-5-carboxylate reductase: AHiyo4_42060.
  L-Proline <=> (S)-1-Pyrroline-5-carboxylate. L-Proline + Quinone <=> (S)-1-Pyrroline-5-carboxylate + Hydroquinone (R01253, EC 1.5.5.2). Catalysed by RHH-type transcriptional regulator, proline utilization regulon repressor / proline dehydrogenase / delta 1-pyrroline-5-carboxylate dehydrogenase: AHiyo4_48510.
  ATP + Glycerol <=> ADP + sn-Glycerol 3-phosphate (R00847, EC 2.7.1.30). Catalysed by glycerol kinase: AHiyo4_25370.
  Phosphatidate <=> 1-Acyl-sn-glycerol 3-phosphate. Phosphatidate + CoA <=> 1-Acyl-sn-glycerol 3-phosphate + Acyl-CoA (R02241, EC 2.3.1.51). Catalysed by 1-acyl-sn-glycerol-3-phosphate acyltransferase: AHiyo4_18470, AHiyo4_18750, AHiyo4_22960.
  ADP <=> ATP. ATP + NDP <=> ADP + Nucleoside triphosphate (R00331, EC 2.7.4.6). Catalysed by nucleoside-diphosphate kinase: AHiyo4_28120.
  L-Glutamate 5-semialdehyde <=> L-Glutamyl 5-phosphate. L-Glutamate 5-semialdehyde + Orthophosphate + NADP+ <=> L-Glutamyl 5-phosphate + NADPH + H+ (R03313, EC 1.2.1.41). Catalysed by glutamate-5-semialdehyde dehydrogenase: AHiyo4_27980.
  N-Acetyl-L-glutamate 5-semialdehyde <=> N-Acetyl-L-glutamate 5-phosphate. N-Acetyl-L-glutamate 5-semialdehyde + Orthophosphate + NADP+ <=> N-Acetyl-L-glutamate 5-phosphate + NADPH + H+ (R03443, EC 1.2.1.38). Catalysed by N-acetyl-gamma-glutamyl-phosphate reductase: AHiyo4_17890.
  sn-Glycerol 3-phosphate <=> Glycerone phosphate. sn-Glycerol 3-phosphate + NAD+ <=> Glycerone phosphate + NADH + H+ (R00842, EC 1.1.1.94). Catalysed by glycerol-3-phosphate dehydrogenase (NAD(P)+): AHiyo4_29630.
  sn-Glycerol 3-phosphate <=> Glycerone phosphate. sn-Glycerol 3-phosphate + NADP+ <=> Glycerone phosphate + NADPH + H+ (R00844, EC 1.1.1.94). Catalysed by glycerol-3-phosphate dehydrogenase (NAD(P)+): AHiyo4_29630.
  sn-Glycerol 3-phosphate <=> Glycerone phosphate. sn-Glycerol 3-phosphate + FAD <=> Glycerone phosphate + FADH2 (R00848, EC 1.1.5.3). Catalysed by glycerol-3-phosphate dehydrogenase: AHiyo4_25410, AHiyo4_35170.
  D-Ribulose 5-phosphate <=> D-Xylulose 5-phosphate (R01529, EC 5.1.3.1). Catalysed by ribulose-phosphate 3-epimerase: AHiyo4_20580.
  2-Polyprenyl-6-methoxy-1,4-benzoquinone <=> 2-Polyprenyl-3-methyl-6-methoxy-1,4-benzoquinone. 2-Polyprenyl-6-methoxy-1,4-benzoquinone + S-Adenosyl-L-methionine <=> 2-Polyprenyl-3-methyl-6-methoxy-1,4-benzoquinone + S-Adenosyl-L-homocysteine (R08774). Catalysed by demethylmenaquinone methyltransferase / 2-methoxy-6-polyprenyl-1,4-benzoquinol methylase: AHiyo4_38970.
  D-Fructose 6-phosphate <=> D-Fructose 1,6-bisphosphate. ATP + D-Fructose 6-phosphate <=> ADP + D-Fructose 1,6-bisphosphate (R00756, EC 2.7.1.11). Catalysed by ATP-dependent phosphofructokinase / diphosphate-dependent phosphofructokinase: AHiyo4_37010.
  D-Fructose 1,6-bisphosphate <=> Glycerone phosphate + D-Glyceraldehyde 3-phosphate (R01068, EC 4.1.2.13). Catalysed by fructose-bisphosphate aldolase, class II: AHiyo4_05820.
  D-Glyceraldehyde 3-phosphate <=> Glycerone phosphate (R01015, EC 5.3.1.1). Catalysed by triosephosphate isomerase (TIM): AHiyo4_23050.
  D-Glyceraldehyde 3-phosphate <=> 3-Phospho-D-glyceroyl phosphate. D-Glyceraldehyde 3-phosphate + Orthophosphate + NAD+ <=> 3-Phospho-D-glyceroyl phosphate + NADH + H+ (R01061, EC 1.2.1.12). Catalysed by glyceraldehyde 3-phosphate dehydrogenase (phosphorylating): AHiyo4_28640.
  D-Glyceraldehyde 3-phosphate + D-Fructose 6-phosphate <=> D-Erythrose 4-phosphate + D-Xylulose 5-phosphate. D-Fructose 6-phosphate + D-Glyceraldehyde 3-phosphate <=> D-Erythrose 4-phosphate + D-Xylulose 5-phosphate (R01067, EC 2.2.1.1). Catalysed by transketolase: AHiyo4_23150, AHiyo4_49380.
  D-Glyceraldehyde 3-phosphate + Sedoheptulose 7-phosphate <=> D-Xylulose 5-phosphate + D-Ribose 5-phosphate. Sedoheptulose 7-phosphate + D-Glyceraldehyde 3-phosphate <=> D-Ribose 5-phosphate + D-Xylulose 5-phosphate (R01641, EC 2.2.1.1). Catalysed by transketolase: AHiyo4_23150, AHiyo4_49380.
  D-Ribose 5-phosphate <=> 5-Phospho-alpha-D-ribose 1-diphosphate. ATP + D-Ribose 5-phosphate <=> AMP + 5-Phospho-alpha-D-ribose 1-diphosphate (R01049, EC 2.7.6.1). Catalysed by ribose-phosphate pyrophosphokinase: AHiyo4_14360.
  D-Ribose 5-phosphate <=> D-Ribulose 5-phosphate (R01056, EC 5.3.1.6). Catalysed by ribose 5-phosphate isomerase B: AHiyo4_49350.
  D-Glyceraldehyde 3-phosphate + Sedoheptulose 7-phosphate <=> D-Erythrose 4-phosphate + D-Fructose 6-phosphate. Sedoheptulose 7-phosphate + D-Glyceraldehyde 3-phosphate <=> D-Erythrose 4-phosphate + D-Fructose 6-phosphate (R08575, EC 2.2.1.2). Catalysed by transaldolase: AHiyo4_23140.
  D-Fructose 6-phosphate <=> D-Fructose 1,6-bisphosphate. D-Fructose 1,6-bisphosphate + H2O <=> D-Fructose 6-phosphate + Orthophosphate (R00762, EC 3.1.3.11). Catalysed by fructose-1,6-bisphosphatase II: AHiyo4_13820.
  D-Fructose 6-phosphate <=> D-Fructose 1,6-bisphosphate. Diphosphate + D-Fructose 6-phosphate <=> Orthophosphate + D-Fructose 1,6-bisphosphate (R00764, EC 2.7.1.90). Catalysed by ATP-dependent phosphofructokinase / diphosphate-dependent phosphofructokinase: AHiyo4_37010.
  L-2-Aminoadipate <=> 2-Oxoadipate. L-2-Aminoadipate + 2-Oxoglutarate <=> 2-Oxoadipate + L-Glutamate (R01939, EC 2.6.1.39). Catalysed by 2-aminoadipate transaminase: AHiyo4_50150.
  2-Oxoadipate <=> Glutaryl-CoA. 2-Oxoadipate + CoA + NAD+ <=> Glutaryl-CoA + CO2 + NADH + H+ (R01933, EC 1.2.1.-). Catalysed by dihydrolipoyl dehydrogenase: AHiyo4_19580.
  Glutaryl-CoA <=> Crotonoyl-CoA. Glutaryl-CoA + Electron-transferring flavoprotein <=> Crotonoyl-CoA + Reduced electron-transferring flavoprotein + CO2 (R02488, EC 1.3.8.6). Catalysed by glutaryl-CoA dehydrogenase: AHiyo4_37790.
  Indole <=> L-Tryptophan. L-Serine + Indole <=> L-Tryptophan + H2O (R00674, EC 4.2.1.20). Catalysed by tryptophan synthase alpha chain: AHiyo4_20800; tryptophan synthase beta chain: AHiyo4_20790.
  Agmatine <=> N-Carbamoylputrescine. Agmatine + H2O <=> N-Carbamoylputrescine + Ammonia (R01416, EC 3.5.3.12). Catalysed by agmatine deiminase: AHiyo4_08470.
  Propanoyl-CoA <=> (S)-Methylmalonyl-CoA. ATP + Propanoyl-CoA + HCO3- <=> ADP + Orthophosphate + (S)-Methylmalonyl-CoA (R01859, EC 6.4.1.3). Catalysed by propionyl-CoA carboxylase beta subunit: AHiyo4_14930.
  Prephenate <=> 3-(4-Hydroxyphenyl)pyruvate. Prephenate + NAD+ <=> 3-(4-Hydroxyphenyl)pyruvate + CO2 + NADH + H+ (R01728, EC 1.3.1.12). Catalysed by prephenate dehydrogenase: AHiyo4_18440.
  (S)-Malate <=> Oxaloacetate. (S)-Malate + Quinone <=> Oxaloacetate + Hydroquinone (R00361, EC 1.1.5.4). Catalysed by malate dehydrogenase (quinone): AHiyo4_30170.
  (S)-Malate <=> Fumarate. (S)-Malate <=> Fumarate + H2O (R01082, EC 4.2.1.2). Catalysed by fumarate hydratase, class II: AHiyo4_13790.
  D-Glucose 1-phosphate <=> alpha-D-Glucose 6-phosphate (R00959, EC 5.4.2.2). Catalysed by phosphoglucomutase: AHiyo4_02690.
  alpha-D-Glucose 6-phosphate <=> beta-D-Glucose 6-phosphate (R02739, EC 5.3.1.9). Catalysed by glucose-6-phosphate isomerase: AHiyo4_23120.
  beta-D-Glucose 6-phosphate <=> D-Glucono-1,5-lactone 6-phosphate. beta-D-Glucose 6-phosphate + NADP+ <=> D-Glucono-1,5-lactone 6-phosphate + NADPH + H+ (R02736, EC 1.1.1.363, 1.1.1.49). Catalysed by glucose-6-phosphate 1-dehydrogenase: AHiyo4_23110, AHiyo4_29260.
  D-Glucono-1,5-lactone 6-phosphate <=> 6-Phospho-D-gluconate. D-Glucono-1,5-lactone 6-phosphate + H2O <=> 6-Phospho-D-gluconate (R02035, EC 3.1.1.31). Catalysed by 6-phosphogluconolactonase: AHiyo4_23080.
  6-Phospho-D-gluconate <=> D-Ribulose 5-phosphate. 6-Phospho-D-gluconate + NADP+ <=> D-Ribulose 5-phosphate + CO2 + NADPH + H+ (R01528, EC 1.1.1.44). Catalysed by 6-phosphogluconate dehydrogenase: AHiyo4_00460, AHiyo4_28730.
  6-Phospho-D-gluconate <=> D-Ribulose 5-phosphate. 6-Phospho-D-gluconate + NAD+ <=> D-Ribulose 5-phosphate + CO2 + NADH + H+ (R10221, EC 1.1.1.343). Catalysed by 6-phosphogluconate dehydrogenase: AHiyo4_00460, AHiyo4_28730.
  beta-D-Glucose 6-phosphate <=> D-Glucono-1,5-lactone 6-phosphate. beta-D-Glucose 6-phosphate + NAD+ <=> D-Glucono-1,5-lactone 6-phosphate + NADH + H+ (R10907, EC 1.1.1.363). Catalysed by glucose-6-phosphate 1-dehydrogenase: AHiyo4_23110, AHiyo4_29260.
  alpha-D-Glucose 6-phosphate <=> beta-D-Fructose 6-phosphate (R02740, EC 5.3.1.9). Catalysed by glucose-6-phosphate isomerase: AHiyo4_23120.
  alpha-D-Glucose 6-phosphate <=> D-Fructose 6-phosphate (R13199, EC 5.3.1.9). Catalysed by glucose-6-phosphate isomerase: AHiyo4_23120.
  D-Glucose 1-phosphate <=> D-Glucose 6-phosphate (R08639, EC 5.4.2.2). Catalysed by phosphoglucomutase: AHiyo4_02690.
  D-Glucose 6-phosphate <=> D-Glucose. ATP + D-Glucose <=> ADP + D-Glucose 6-phosphate (R00299, EC 2.7.1.2). Catalysed by glucokinase: AHiyo4_18670.
  D-Glucose 6-phosphate <=> D-Fructose 6-phosphate (R00771, EC 5.3.1.9). Catalysed by glucose-6-phosphate isomerase: AHiyo4_23120.
  D-Glucose 6-phosphate <=> 1D-myo-Inositol 3-phosphate (R07324, EC 5.5.1.4). Catalysed by myo-inositol-1-phosphate synthase: AHiyo4_35670.
  1D-myo-Inositol 3-phosphate <=> myo-Inositol. 1D-myo-Inositol 3-phosphate + H2O <=> myo-Inositol + Orthophosphate (R01187, EC 3.1.3.25). Catalysed by myo-inositol-1(or 4)-monophosphatase: AHiyo4_09150.
  myo-Inositol <=> 2,4,6/3,5-Pentahydroxycyclohexanone. myo-Inositol + NAD+ <=> 2,4,6/3,5-Pentahydroxycyclohexanone + NADH + H+ (R01183, EC 1.1.1.18). Catalysed by myo-inositol 2-dehydrogenase / D-chiro-inositol 1-dehydrogenase: AHiyo4_09370, AHiyo4_09520, AHiyo4_09540.
  Starch <=> D-Glucose 1-phosphate. Starch + Orthophosphate <=> Amylose + D-Glucose 1-phosphate (R02111, EC 2.4.1.1). Catalysed by 4-alpha-glucanotransferase: AHiyo4_03720.
  Starch <=> Maltose + Dextrin. Starch <=> Dextrin + Maltose (R02112, EC 3.2.1.1). Catalysed by maltose alpha-D-glucosyltransferase / alpha-amylase: AHiyo4_08220.
  Maltodextrin <=> Maltose. Maltodextrin + H2O <=> Maltose (R11262, EC 3.2.1.1). Catalysed by maltose alpha-D-glucosyltransferase / alpha-amylase: AHiyo4_08220.
  O-Succinyl-L-homoserine <=> Succinate + L-Cystathionine. O-Succinyl-L-homoserine + L-Cysteine <=> L-Cystathionine + Succinate (R03260, EC 2.5.1.48). Catalysed by cystathionine gamma-synthase: AHiyo4_07970, AHiyo4_37880.
  Succinate <=> Succinyl-CoA. ATP + Succinate + CoA <=> ADP + Orthophosphate + Succinyl-CoA (R00405, EC 6.2.1.5). Catalysed by succinyl-CoA synthetase alpha subunit: AHiyo4_09230; succinyl-CoA synthetase beta subunit: AHiyo4_09220.
  Succinate <=> Fumarate. Quinone + Succinate <=> Hydroquinone + Fumarate (R02164, EC 1.3.5.1). Catalysed by succinate dehydrogenase flavoprotein subunit: AHiyo4_13130; succinate dehydrogenase iron-sulfur subunit: AHiyo4_13120; succinate dehydrogenase cytochrome b subunit: AHiyo4_13150; succinate dehydrogenase membrane anchor subunit: AHiyo4_13140.
  L-Threonine <=> Glycine. L-Threonine <=> Glycine + Acetaldehyde (R00751, EC 4.1.2.48). Catalysed by threonine aldolase: AHiyo4_20360.
  L-Threonine <=> 2-Oxobutanoate. L-Threonine <=> 2-Oxobutanoate + Ammonia (R00996, EC 4.3.1.19). Catalysed by threonine dehydratase: AHiyo4_13640.
  beta-Citronellol <=> (R)-(+)-Citronellal. beta-Citronellol + NAD+ <=> (R)-(+)-Citronellal + NADH + H+ (R10125, EC 1.1.1.-). Catalysed by citronellol/citronellal dehydrogenase: AHiyo4_14950.
  Fe-coproporphyrin III <=> Coproporphyrin III. Fe-coproporphyrin III + 2 H+ <=> Coproporphyrin III + Fe2+ (R11329, EC 4.99.1.9). Catalysed by protoporphyrin/coproporphyrin ferrochelatase: AHiyo4_33470.
  Aminofructose 6-phosphate <=> Iminoerythrose 4-phosphate. Aminofructose 6-phosphate + D-Ribose 5-phosphate <=> Iminoerythrose 4-phosphate + Sedoheptulose 7-phosphate (R06590, EC 2.2.1.1). Catalysed by transketolase: AHiyo4_23150, AHiyo4_49380.
  AMP <=> ADP. ATP + AMP <=> 2 ADP (R00127, EC 2.7.4.3). Catalysed by adenylate kinase: AHiyo4_36370, AHiyo4_43250.
  IMP <=> 1-(5'-Phosphoribosyl)-5-formamido-4-imidazolecarboxamide. IMP + H2O <=> 1-(5'-Phosphoribosyl)-5-formamido-4-imidazolecarboxamide (R01127, EC 3.5.4.10). Catalysed by phosphoribosylaminoimidazolecarboxamide formyltransferase / IMP cyclohydrolase: AHiyo4_12610.
  IMP <=> Xanthosine 5'-phosphate. IMP + NAD+ + H2O <=> Xanthosine 5'-phosphate + NADH + H+ (R01130, EC 1.1.1.205). Catalysed by IMP dehydrogenase: AHiyo4_35180, AHiyo4_35260.
  Xanthosine 5'-phosphate <=> Xanthine. Xanthosine 5'-phosphate + Diphosphate <=> Xanthine + 5-Phospho-alpha-D-ribose 1-diphosphate (R02142, EC 2.4.2.8). Catalysed by hypoxanthine phosphoribosyltransferase: AHiyo4_02990.
  Xanthosine 5'-phosphate <=> Xanthosine. Xanthosine 5'-phosphate + H2O <=> Xanthosine + Orthophosphate (R02719, EC 3.1.3.5). Catalysed by 5'-nucleotidase: AHiyo4_05770.
  Xanthosine <=> Xanthine. Xanthosine + H2O <=> Xanthine + D-Ribose (R02143, EC 3.2.2.1). Catalysed by purine nucleosidase: AHiyo4_20190.
  Xanthosine <=> Xanthine. Xanthosine + Orthophosphate <=> Xanthine + alpha-D-Ribose 1-phosphate (R02297, EC 2.4.2.1). Catalysed by purine-nucleoside phosphorylase: AHiyo4_14690.
  L-Asparagine <=> L-Aspartate. L-Asparagine + H2O <=> L-Aspartate + Ammonia (R00485, EC 3.5.1.1). Catalysed by L-asparaginase: AHiyo4_01750.
  Sulfate <=> Adenylyl sulfate. ATP + Sulfate <=> Diphosphate + Adenylyl sulfate (R00529, EC 2.7.7.4). Catalysed by sulfate adenylyltransferase subunit 1: AHiyo4_38800; sulfate adenylyltransferase subunit 2: AHiyo4_38810.
  Ethanol <=> Acetaldehyde. Ethanol + NAD+ <=> Acetaldehyde + NADH + H+ (R00754, EC 1.1.1.1). Catalysed by alcohol dehydrogenase, propanol-preferring: AHiyo4_38460.
  5-Phosphoribosylamine <=> 5-Phospho-alpha-D-ribose 1-diphosphate. 5-Phosphoribosylamine + Diphosphate + L-Glutamate <=> L-Glutamine + 5-Phospho-alpha-D-ribose 1-diphosphate + H2O (R01072, EC 2.4.2.14). Catalysed by amidophosphoribosyltransferase: AHiyo4_46980.
  L-Leucine <=> 4-Methyl-2-oxopentanoate. L-Leucine + 2-Oxoglutarate <=> 4-Methyl-2-oxopentanoate + L-Glutamate (R01090, EC 2.6.1.42). Catalysed by branched-chain amino acid aminotransferase: AHiyo4_29890.
  Butanoyl-CoA <=> Crotonoyl-CoA. Butanoyl-CoA + FAD <=> FADH2 + Crotonoyl-CoA (R01175, EC 1.3.8.7). Catalysed by acyl-CoA dehydrogenase: AHiyo4_01840.
  beta-D-Glucose <=> beta-D-Glucose 6-phosphate. ATP + beta-D-Glucose <=> ADP + beta-D-Glucose 6-phosphate (R01600, EC 2.7.1.2). Catalysed by glucokinase: AHiyo4_18670.
  beta-D-Glucose <=> beta-D-Glucose 6-phosphate. Polyphosphate + beta-D-Glucose <=> Polyphosphate + beta-D-Glucose 6-phosphate (R02187, EC 2.7.1.63). Catalysed by polyphosphate glucokinase: AHiyo4_19260.
  Apo-[acyl-carrier protein] <=> Acyl-carrier protein. CoA + Apo-[acyl-carrier protein] <=> Adenosine 3',5'-bisphosphate + Acyl-carrier protein (R01625, EC 2.7.8.7). Catalysed by holo-[acyl-carrier protein] synthase: AHiyo4_35820.
  alpha-D-Glucose <=> alpha-D-Glucose 6-phosphate. ATP + alpha-D-Glucose <=> ADP + alpha-D-Glucose 6-phosphate (R01786, EC 2.7.1.2). Catalysed by glucokinase: AHiyo4_18670.
  alpha-D-Glucose <=> alpha-D-Glucose 6-phosphate. Polyphosphate + alpha-D-Glucose <=> Polyphosphate + alpha-D-Glucose 6-phosphate (R02189, EC 2.7.1.63). Catalysed by polyphosphate glucokinase: AHiyo4_19260.
  N-Acetylornithine <=> N-Acetyl-L-glutamate 5-semialdehyde. N-Acetylornithine + 2-Oxoglutarate <=> N-Acetyl-L-glutamate 5-semialdehyde + L-Glutamate (R02283, EC 2.6.1.11). Catalysed by acetylornithine/N-succinyldiaminopimelate aminotransferase: AHiyo4_17930.
  (R,R)-Butane-2,3-diol <=> (R)-Acetoin. (R,R)-Butane-2,3-diol + NAD+ <=> (R)-Acetoin + NADH + H+ (R02946, EC 1.1.1.4). Catalysed by (R,R)-butanediol dehydrogenase / meso-butanediol dehydrogenase / diacetyl reductase: AHiyo4_11570.
  (S)-3-Hydroxybutanoyl-CoA <=> Crotonoyl-CoA. (S)-3-Hydroxybutanoyl-CoA <=> Crotonoyl-CoA + H2O (R03026, EC 4.2.1.150, 4.2.1.17). Catalysed by enoyl-CoA hydratase: AHiyo4_05310; short-chain-enoyl-CoA hydratase: AHiyo4_41160.
  (S)-2-Methylbutanoyl-CoA <=> 2-Methylbut-2-enoyl-CoA. (S)-2-Methylbutanoyl-CoA + Acceptor <=> 2-Methylbut-2-enoyl-CoA + Reduced acceptor (R03172, EC 1.3.8.5, 1.3.8.7). Catalysed by acyl-CoA dehydrogenase: AHiyo4_01840; short-chain 2-methylacyl-CoA dehydrogenase: AHiyo4_16350.
  Links (S)-2-Methylbutanoyl-CoA and CoA. (S)-2-Methylbutanoyl-CoA + Enzyme N6-(dihydrolipoyl)lysine <=> CoA + [Dihydrolipoyllysine-residue (2-methylpropanoyl)transferase] S-(2-methylbutanoyl)dihydrolipoyllysine (R03174, EC 2.3.1.168). Catalysed by 2-oxoisovalerate dehydrogenase E2 component (dihydrolipoyl transacylase): AHiyo4_16280, AHiyo4_39940, AHiyo4_50200.
  5-Phosphoribosylamine <=> 5'-Phosphoribosylglycinamide. ATP + 5-Phosphoribosylamine + Glycine <=> ADP + Orthophosphate + 5'-Phosphoribosylglycinamide (R04144, EC 6.3.4.13). Catalysed by phosphoribosylamine---glycine ligase: AHiyo4_42860.
  5'-Phosphoribosylglycinamide <=> 5'-Phosphoribosyl-N-formylglycinamide. 10-Formyltetrahydrofolate + 5'-Phosphoribosylglycinamide <=> Tetrahydrofolate + 5'-Phosphoribosyl-N-formylglycinamide (R04325, EC 2.1.2.2). Catalysed by phosphoribosylglycinamide formyltransferase 1: AHiyo4_12570.
  5'-Phosphoribosyl-N-formylglycinamide <=> 2-(Formamido)-N1-(5'-phosphoribosyl)acetamidine. ATP + 5'-Phosphoribosyl-N-formylglycinamide + L-Glutamine + H2O <=> ADP + Orthophosphate + 2-(Formamido)-N1-(5'-phosphoribosyl)acetamidine + L-Glutamate (R04463, EC 6.3.5.3). Catalysed by phosphoribosylformylglycinamidine synthase subunit PurS: AHiyo4_06000; phosphoribosylformylglycinamidine synthase subunit PurQ / glutaminase: AHiyo4_05980; phosphoribosylformylglycinamidine synthase subunit PurL: AHiyo4_05970.
  2-(Formamido)-N1-(5'-phosphoribosyl)acetamidine <=> Aminoimidazole ribotide. ATP + 2-(Formamido)-N1-(5'-phosphoribosyl)acetamidine <=> ADP + Orthophosphate + Aminoimidazole ribotide (R04208, EC 6.3.3.1). Catalysed by phosphoribosylformylglycinamidine cyclo-ligase: AHiyo4_47000.
  Aminoimidazole ribotide <=> 5-Carboxyamino-1-(5-phospho-D-ribosyl)imidazole. ATP + Aminoimidazole ribotide + HCO3- <=> ADP + Orthophosphate + 5-Carboxyamino-1-(5-phospho-D-ribosyl)imidazole (R07404, EC 6.3.4.18). Catalysed by 5-(carboxyamino)imidazole ribonucleotide synthase: AHiyo4_13880.
  1-(5-Phospho-D-ribosyl)-5-amino-4-imidazolecarboxylate <=> 1-(5'-Phosphoribosyl)-5-amino-4-(N-succinocarboxamide)-imidazole. ATP + 1-(5-Phospho-D-ribosyl)-5-amino-4-imidazolecarboxylate + L-Aspartate <=> ADP + Orthophosphate + 1-(5'-Phosphoribosyl)-5-amino-4-(N-succinocarboxamide)-imidazole (R04591, EC 6.3.2.6). Catalysed by phosphoribosylaminoimidazole-succinocarboxamide synthase: AHiyo4_42850.
  1-(5'-Phosphoribosyl)-5-amino-4-(N-succinocarboxamide)-imidazole <=> 1-(5'-Phosphoribosyl)-5-amino-4-imidazolecarboxamide. 1-(5'-Phosphoribosyl)-5-amino-4-(N-succinocarboxamide)-imidazole <=> Fumarate + 1-(5'-Phosphoribosyl)-5-amino-4-imidazolecarboxamide (R04559, EC 4.3.2.2). Catalysed by adenylosuccinate lyase: AHiyo4_50280.
  1-(5'-Phosphoribosyl)-5-amino-4-imidazolecarboxamide <=> 1-(5'-Phosphoribosyl)-5-formamido-4-imidazolecarboxamide. 10-Formyltetrahydrofolate + 1-(5'-Phosphoribosyl)-5-amino-4-imidazolecarboxamide <=> Tetrahydrofolate + 1-(5'-Phosphoribosyl)-5-formamido-4-imidazolecarboxamide (R04560, EC 2.1.2.3). Catalysed by phosphoribosylaminoimidazolecarboxamide formyltransferase / IMP cyclohydrolase: AHiyo4_12610.
  (2S,3S)-3-Hydroxy-2-methylbutanoyl-CoA <=> 2-Methylbut-2-enoyl-CoA. (2S,3S)-3-Hydroxy-2-methylbutanoyl-CoA <=> 2-Methylbut-2-enoyl-CoA + H2O (R04204, EC 4.2.1.17). Catalysed by enoyl-CoA hydratase: AHiyo4_05310.
  2-Octaprenyl-6-methoxy-1,4-benzoquinone <=> 2-Octaprenyl-3-methyl-6-methoxy-1,4-benzoquinone. 2-Octaprenyl-6-methoxy-1,4-benzoquinone + S-Adenosyl-L-methionine <=> 2-Octaprenyl-3-methyl-6-methoxy-1,4-benzoquinone + S-Adenosyl-L-homocysteine (R04990). Catalysed by demethylmenaquinone methyltransferase / 2-methoxy-6-polyprenyl-1,4-benzoquinol methylase: AHiyo4_38970.
  dTDP-6-deoxy-beta-L-talose <=> dTDP-L-rhamnose (R10279, EC 5.1.3.25). Catalysed by dTDP-L-rhamnose 4-epimerase: AHiyo4_46260.
  meso-2,3-Butanediol <=> (S)-Acetoin. meso-2,3-Butanediol + NAD+ <=> (S)-Acetoin + NADH + H+ (R10504, EC 1.1.1.-). Catalysed by (R,R)-butanediol dehydrogenase / meso-butanediol dehydrogenase / diacetyl reductase: AHiyo4_11570.
  UDP-glucose <=> D-Glucose 1-phosphate. UTP + D-Glucose 1-phosphate <=> Diphosphate + UDP-glucose (R00289, EC 2.7.7.9). Catalysed by UTP--glucose-1-phosphate uridylyltransferase: AHiyo4_40250.
  D-Fructose <=> D-Fructose 6-phosphate. ATP + D-Fructose <=> ADP + D-Fructose 6-phosphate (R00760, EC 2.7.1.4). Catalysed by fructokinase: AHiyo4_02380.
  Sucrose <=> D-Fructose. Sucrose + H2O <=> D-Fructose + D-Glucose (R00801, EC 3.2.1.20). Catalysed by alpha-glucosidase: AHiyo4_08310, AHiyo4_37560.
  UDP-glucose <=> alpha,alpha'-Trehalose 6-phosphate. UDP-glucose + alpha-D-Glucose 6-phosphate <=> UDP + alpha,alpha'-Trehalose 6-phosphate (R02737, EC 2.4.1.15). Catalysed by trehalose 6-phosphate synthase: AHiyo4_08390.
  alpha,alpha'-Trehalose 6-phosphate <=> alpha,alpha-Trehalose. alpha,alpha'-Trehalose 6-phosphate + H2O <=> alpha,alpha-Trehalose + Orthophosphate (R02778, EC 3.1.3.12). Catalysed by trehalose 6-phosphate phosphatase: AHiyo4_08380.
  (S)-3-Methyl-2-oxopentanoic acid + Enzyme N6-(lipoyl)lysine <=> [Dihydrolipoyllysine-residue (2-methylpropanoyl)transferase] S-(2-methylbutanoyl)dihydrolipoyllysine + CO2 (R04225, EC 1.2.4.4). Catalysed by 2-oxoisovalerate dehydrogenase E1 component subunit alpha: AHiyo4_16250, AHiyo4_50220; 2-oxoisovalerate dehydrogenase E1 component subunit beta: AHiyo4_16270, AHiyo4_39950, AHiyo4_50210.
  Enzyme N6-(dihydrolipoyl)lysine + NAD+ <=> Enzyme N6-(lipoyl)lysine + NADH + H+ (R07618, EC 1.8.1.4). Catalysed by dihydrolipoyl dehydrogenase: AHiyo4_19580.

## Other genes on the map
  AHiyo4_08480: N-carbamoylputrescine amidase [K12251; EC 3.5.1.53]

## Modules complete in this genome
  Valine/isoleucine biosynthesis, pyruvate => valine / 2-oxobutanoate => isoleucine (M00019)
  Cysteine biosynthesis, serine => cysteine (M00021)
  Threonine biosynthesis, aspartate => homoserine => threonine (M00018)
  Leucine biosynthesis, 2-oxoisovalerate => 2-oxoisocaproate (M00432)
